Cardiolipin Biosynthesis CL(18:1(11Z)/18:1(11Z)/18:1(9Z)/18:1(9Z)) (SMP0070446, PW071462)

Organism: Mus musculus
Category: Metabolic
Propagated by homology from PW029427

Summary:
Cardiolipin (CL) is an important component of the inner mitochondrial membrane where it constitutes about 20% of the total lipid composition. It is essential for the optimal function of numerous enzymes that are involved in mitochondrial energy metabolism (Wikipedia). Cardiolipin biosynthesis occurs mainly in the mitochondria, but there also exists an alternative synthesis route for CDP-diacylglycerol that takes place in the endoplasmic reticulum. This second route may supplement this pathway. All membrane-localized enzymes are coloured dark green in the image. First, dihydroxyacetone phosphate (or glycerone phosphate) from glycolysis is used by the cytosolic enzyme glycerol-3-phosphate dehydrogenase [NAD(+)] to synthesize sn-glycerol 3-phosphate. Second, the mitochondrial outer membrane enzyme glycerol-3-phosphate acyltransferase esterifies an acyl-group to the sn-1 position of sn-glycerol 3-phosphate to form 1-acyl-sn-glycerol 3-phosphate (lysophosphatidic acid or LPA). Third, the enzyme 1-acyl-sn-glycerol-3-phosphate acyltransferase converts LPA into phosphatidic acid (PA or 1,2-diacyl-sn-glycerol 3-phosphate) by esterifying an acyl-group to the sn-2 position of the glycerol backbone. PA is then transferred to the inner mitochondrial membrane to continue cardiolipin synthesis. Fourth, magnesium-dependent phosphatidate cytidylyltransferase catalyzes the conversion of PA into CDP-diacylglycerol. Fifth, CDP-diacylglycerol--glycerol-3-phosphate 3-phosphatidyltransferase synthesizes phosphatidylglycerophosphate (PGP). Sixth, phosphatidylglycerophosphatase and protein-tyrosine phosphatase dephosphorylates PGP to form phosphatidylglycerol (PG). Last, cardiolipin synthase catalyzes the synthesis of cardiolipin by transferring a phosphatidyl group from a second CDP-diacylglycerol to PG. It requires a divalent metal cation cofactor.

Reactions:
1. NADH + Dihydroxyacetone phosphate + Hydrogen Ion => NAD + Glycerol 3-phosphate; enzyme: Glycerol-3-phosphate dehydrogenase [NAD(+)], cytoplasmic (Gpd1)
2. Glycerol 3-phosphate + cis-Vaccenoyl-CoA => Coenzyme A + LPA(18:1(11Z)/0:0); enzyme: Glycerol-3-phosphate acyltransferase 1, mitochondrial (Gpam)
3. LPA(18:1(11Z)/0:0) + cis-Vaccenoyl-CoA => Coenzyme A + PA(18:1(11Z)/18:1(11Z)); enzyme: 1-acyl-sn-glycerol-3-phosphate acyltransferase epsilon (Agpat5)
4. Transport: PA(18:1(11Z)/18:1(11Z)) [Mitochondrial Outer Membrane] => PA(18:1(11Z)/18:1(11Z)) [Mitochondrial Inner Membrane]
5. Cytidine triphosphate + PA(18:1(11Z)/18:1(11Z)) => Pyrophosphate + CDP-DG(18:1(11Z)/18:1(11Z)); enzyme: Phosphatidate cytidylyltransferase 2 (Cds2); EC 2.7.7.41
6. CDP-DG(18:1(11Z)/18:1(11Z)) + Glycerol 3-phosphate => Cytidine monophosphate + PGP(18:1(11Z)/18:1(11Z)); enzyme: CDP-diacylglycerol--glycerol-3-phosphate 3-phosphatidyltransferase, mitochondrial (Pgs1); EC 2.7.8.5
7. Water + PGP(18:1(11Z)/18:1(11Z)) => Phosphate + PG(18:1(11Z)/18:1(11Z)); enzyme: Phosphatidylglycerophosphatase and protein-tyrosine phosphatase 1 (Ptpmt1)
8. CDP-DG(18:1(9Z)/18:1(9Z)) + PG(18:1(11Z)/18:1(11Z)) => Cytidine monophosphate + CL(18:1(11Z)/18:1(11Z)/18:1(9Z)/18:1(9Z)); enzyme: Cardiolipin synthase (CMP-forming) (Crls1)

Linked pathways:
Glycolysis via Dihydroxyacetone phosphate

Proteins:
Glycerol-3-phosphate acyltransferase 1, mitochondrial (Gpam, Q61586); Phosphatidylglycerophosphatase and protein-tyrosine phosphatase 1 (Ptpmt1, Q66GT5); CDP-diacylglycerol--glycerol-3-phosphate 3-phosphatidyltransferase, mitochondrial (Pgs1, Q8BHF7); Phosphatidate cytidylyltransferase 2 (Cds2, Q99L43); 1-acyl-sn-glycerol-3-phosphate acyltransferase epsilon (Agpat5, Q9D1E8); Cardiolipin synthase (CMP-forming) (Crls1, Q80ZM8); Glycerol-3-phosphate dehydrogenase [NAD(+)], cytoplasmic (Gpd1, P13707)

Metabolites:
CDP-DG(18:1(11Z)/18:1(11Z)); CDP-DG(18:1(9Z)/18:1(9Z)); CL(18:1(11Z)/18:1(11Z)/18:1(9Z)/18:1(9Z)); Coenzyme A; Cytidine monophosphate; Cytidine triphosphate; Dihydroxyacetone phosphate; Glycerol 3-phosphate; Hydrogen Ion; LPA(18:1(11Z)/0:0); NAD; NADH; PA(18:1(11Z)/18:1(11Z)); PG(18:1(11Z)/18:1(11Z)); PGP(18:1(11Z)/18:1(11Z)); Phosphate; Pyrophosphate; Water; cis-Vaccenoyl-CoA

References:
PMID 22409430